One subsystem of AGORA 1.03 Leuconostoc gelidum JB7, a genome-scale metabolic model of Leuconostoc gelidum JB7: 4 reactions and 8 genes.

reaction | equation | compartment | EC | gene rule | PMID
5aizc decarboxylase | 5-amino-1-(5-phospho-D-ribosyl)imidazole-4-carboxylate + H+ -> 5-amino-1-(5-phospho-D-ribosyl)imidazole + CO2 | cytosol | - | (g.25724.CDS.1168 and g.25724.CDS.1224) or g.25724.CDS.1168 or g.25724.CDS.1224 | -
adenosine hydrolase | Adenosine + H2O -> Adenine + D-ribose | cytosol | 3.2.2.1, 3.2.2.7, 3.2.2.8 | g.25724.CDS.441 or g.25724.CDS.1426 or g.25724.CDS.195 | -
5-Nucleotidase (IMP) | H2O + IMP -> Inosine + phosphate | cytosol | 3.1.3.5, 3.1.3.99 | - | -
Xanthine phosphoribosyltransferase, reversible | Diphosphate + Xanthosine 5-phosphate <-> 5-Phospho-alpha-D-ribose 1-diphosphate + Xanthine | cytosol | - | (g.25724.CDS.394 or g.25724.CDS.1300) or g.25724.CDS.1379 | -

Subsystem: Purine catabolism